One subsystem of ModelinRefCondition_acglu (SystemsBioinformatics/cbmpy), a genome-scale metabolic model of an organism or community that the file does not name: 34 reactions.
The model file names no subsystems; reactions are grouped by the subsystem or pathway that their identifiers have in BiGG, VMH, KEGG or MetaCyc, so a group may be only a fragment of its pathway.

1. L-hydroxyproline reductase (NADP), EC 1.5.1.12, 1.5.1.2
   2 H+ + NADPH + L-1-Pyrroline-3-hydroxy-5-carboxylate <-> NADP+ + trans-4-Hydroxy-L-proline  (cytosol)

2. L-hydroxyproline reductase (NAD), EC 1.5.1.12, 1.5.1.2
   2 H+ + NADH + L-1-Pyrroline-3-hydroxy-5-carboxylate <-> NAD+ + trans-4-Hydroxy-L-proline  (cytosol)

3. L-Proline,2-oxoglutarate:oxygen oxidoreductase (4-hydroxylating) (ER), EC 1.14.11, 1.14.11.2
   O2 + L-Proline + 2-Oxoglutarate <-> Succinate + CO2 + trans-4-Hydroxy-L-proline  (cytosol)

4. Carbamate kinase
   ATP + CO2 + Ammonium -> ADP + 2 H+ + Carbamoyl phosphate  (cytosol)

5. ornithine carbamoyltransferase, EC 2.1.3.3
   Carbamoyl phosphate + Ornithine <-> H+ + Phosphate + L-Citrulline  (cytosol)

6. argininosuccinate synthase, EC 6.3.4.5
   ATP + L-Aspartate + L-Citrulline -> H+ + Diphosphate + AMP + N(omega)-(L-Arginino)succinate  (cytosol)

7. argininosuccinate lyase, EC 4.3.2.1
   N(omega)-(L-Arginino)succinate <-> Fumarate + L-Arginine  (cytosol)

8. arginine decarboxylase, EC 4.1.1.19
   H+ + L-Arginine -> CO2 + Agmatine  (cytosol)

9. agmatinase, EC 3.5.3.11
   H2O + Agmatine -> Putrescine + Urea  (cytosol)

10. spermidine synthase, EC 2.5.1.16
   Putrescine + S-Adenosylmethioninamine -> H+ + 5-Methylthioadenosine + Spermidine  (cytosol)

11. 5'-methylthioadenosine phosphorylase, EC 2.4.2.28
   Phosphate + 5-Methylthioadenosine -> Adenine + 5-Methylthio-5-deoxy-D-ribose 1-phosphate  (cytosol)

12. 5-methylthioribose-1-phosphate isomerase, EC 5.3.1.23
   5-Methylthio-5-deoxy-D-ribose 1-phosphate -> 5-Methylthio-5-deoxy-D-ribulose 1-phosphate  (cytosol)

13. amidase, EC 3.5.1.4
   H2O + 4-Guanidinobutanamide -> Ammonium + 4-Guanidinobutanoate  (cytosol)

14. 4 Guanidinobutanoate, EC 1.2.1.54
   4-Guanidinobutanal + NAD+ + H2O <-> 4-Guanidinobutanoate + NADH + H+  (cytosol)

15. 4-Guanidinobutanoate amidinohydrolase, EC 3.5.3.7
   4-Guanidinobutanoate + H2O -> 4-Aminobutanoate + Urea  (cytosol)

16. 4-aminobutyrate transaminase, EC 2.6.1.19
   4-Aminobutanoate + 2-Oxoglutarate -> L-Glutamate + Succinic semialdehyde  (cytosol)

17. N-acetylglutamate synthase, EC 2.3.1.1
   Acetyl-CoA + L-Glutamate -> H+ + N-Acetyl-L-glutamate + CoA  (cytosol)

18. acetylglutamate kinase, EC 2.7.2.8
   ATP + N-Acetyl-L-glutamate -> ADP + N-Acetyl-L-glutamyl 5-phosphate  (cytosol)

19. N-acetyl-g-glutamyl-phosphate reductase, EC 1.2.1.38
   NADP+ + Phosphate + N-Acetyl-L-glutamate 5-semialdehyde <-> H+ + NADPH + N-Acetyl-L-glutamyl 5-phosphate  (cytosol)

20. acetylornithine transaminase, EC 2.6.1.11
   N2-Acetyl-L-ornithine + 2-Oxoglutarate <-> L-Glutamate + N-Acetyl-L-glutamate 5-semialdehyde  (cytosol)

21. glutamate 5-kinase, EC 2.7.2.11
   ATP + L-Glutamate -> ADP + L-Glutamate 5-phosphate  (cytosol)

22. glutamate-5-semialdehyde dehydrogenase, EC 1.2.1.41
   H+ + NADPH + L-Glutamate 5-phosphate -> NADP+ + Phosphate + L-Glutamate 5-semialdehyde  (cytosol)

23. L-glutamate 5-semialdehyde dehydratase (spontaneous)
   L-Glutamate 5-semialdehyde -> H+ + H2O + 1-Pyrroline-5-carboxylate  (cytosol)

24. pyrroline-5-carboxylate reductase(nadph), EC 1.5.1.2
   2 H+ + NADPH + 1-Pyrroline-5-carboxylate -> NADP+ + L-Proline  (cytosol)

25. Proline dehydrogenase, EC 1.5.-.-, 1.5.99.8
   FAD [cytosol] + L-Proline [cytosol] -> H+ [cytosol] + FADH2 [extracellular space] + 1-Pyrroline-5-carboxylate [cytosol]

26. 1-pyrroline-5-carboxylate dehydrogenase, EC 1.2.1.88, 1.5.1.12
   NAD+ + 2 H2O + 1-Pyrroline-5-carboxylate -> H+ + NADH + L-Glutamate  (cytosol)

27. pyrroline-5-carboxylate reductase(nadh), EC 1.5.1.2, 1.5.99.8
   2 H+ + NADH + 1-Pyrroline-5-carboxylate -> NAD+ + L-Proline  (cytosol)

28. N4-Acetylaminobutanal_NAD+ oxidoreductase, EC 1.2.1.3
   NAD+ + H2O + N4-Acetylaminobutanal -> 2 H+ + NADH + 4-Acetamidobutanoate  (cytosol)

29. ornithine transaminase, EC 2.6.1.13
   2-Oxoglutarate + Ornithine -> L-Glutamate + L-Glutamate 5-semialdehyde  (cytosol)

30. Aminobutyraldehyde dehydrogenase, EC 1.2.1.-, 1.2.1.19, 1.2.1.3
   NAD+ + H2O + 4-Aminobutanal -> 2 H+ + NADH + 4-Aminobutanoate  (cytosol)

31. adenosylmethionine decarboxylase, EC 4.1.1.50
   H+ + S-Adenosyl-L-methionine -> CO2 + S-Adenosylmethioninamine  (cytosol)

32. carbamoyl-phosphate synthase (glutamine-hydrolysing), EC 6.3.5.5
   2 ATP + H2O + Bicarbonate + L-Glutamine -> 2 ADP + 2 H+ + Phosphate + L-Glutamate + Carbamoyl phosphate  (cytosol)

33. L-1-pyrroline-3-hydroxy-5-carboxylate dehydrogenase, EC 1.2.1.88, 1.5.1, 1.5.1.12
   NAD+ + 2 H2O + L-1-Pyrroline-3-hydroxy-5-carboxylate -> H+ + NADH + L-erythro-4-Hydroxyglutamate  (cytosol)

34. L-erythro-4-Hydroxyglutamate_2-oxoglutarate aminotransferase, EC 2.6.1.23
   2-Oxoglutarate + L-erythro-4-Hydroxyglutamate -> L-Glutamate + 4-Hydroxy-2-oxoglutarate  (cytosol)

Subsystem: Arginine and proline metabolism